Tetrahydrobiopterin metabolism in Salmonella enterica subsp enterica serovar Montevideo str SARB30
Subsystem of AGORA2 Salmonella enterica subsp enterica serovar Montevideo str SARB30, a genome-scale metabolic model of Salmonella enterica subsp enterica serovar Montevideo str SARB30, version 2.01. It holds 3 reactions and 2 genes.

- 6,7-dihydrobiopterin + proton + Nicotinamide adenine dinucleotide - reduced => Nicotinamide adenine dinucleotide + 5,6,7,8-tetrahydrobiopterin in the cytosol. 6, 7-Dihydropteridine Reductase (EC 1.5.1.34), encoded by SEEM030_RS42280.
- GTP + Water => 7,8-dihydroneopterin 3-triphosphate(4-) + Formate + proton in the cytosol. GTP Cyclohydrolase I (EC 3.5.4.16), encoded by 749947.3.4366_1.peg.
- 6,7-dihydrobiopterin + proton + Nicotinamide adenine dinucleotide phosphate - reduced => Nicotinamide adenine dinucleotide phosphate + 5,6,7,8-tetrahydrobiopterin in the cytosol. NADPH:6, 7-Dihydropteridine Oxidoreductase Ec:1.5.1.34, encoded by SEEM030_RS42280.

Genes: SEEM030_RS42280, 749947.3.4366_1.peg